Gut microbiome atlas model msp_0261: Reactions with no subsystem (part 3 of 3)
Organism: [Bacteroides] sp. CAG:770 (metagenomic species pangenome msp_0261)
451 reactions.

313. 3-oxoacyl-[acyl-carrier-protein] reductase (n-C4:0), EC 1.1.1.100
   NADPH + H+ + Acetoacetyl-ACP -> NADP + (R)-3-Hydroxyacyl-[acyl-carrier protein]  (cytosol)

314. 3-oxoacyl-[acyl-carrier-protein] synthase (n-C12:1), EC 2.3.1.41
   H+ + Malonyl-acyl-carrierprotein- + cis-dec-3-enoyl-[acyl-carrier protein] -> CO2 + ACP + 3-oxo-cis-dodec-5-enoyl-[acyl-carrier protein]  (cytosol)

315. 3-oxoacyl-[acyl-carrier-protein] reductase (n-C12:1), EC 1.1.1.100
   NADPH + H+ + 3-oxo-cis-dodec-5-enoyl-[acyl-carrier protein] -> NADP + (R)-3-hydroxy-cis-dodec-5-enoyl-[acyl-carrier protein]  (cytosol)

316. 3-oxoacyl-[acyl-carrier-protein] synthase (n-C18:0), EC 2.3.1.41
   H+ + Malonyl-acyl-carrierprotein- + Palmitoyl-ACP -> CO2 + ACP + 3-Oxooctadecanoyl-[acyl-carrier protein]  (cytosol)

317. 3-oxoacyl-[acyl-carrier-protein] reductase (n-C18:0), EC 1.1.1.100
   NADPH + H+ + 3-Oxooctadecanoyl-[acyl-carrier protein] -> NADP + R-3-Hydroxyoctadecanoyl-acyl-carrierprotein-  (cytosol)

318. enoyl-[acyl-carrier-protein] reductase (NADH) (n-C12:1), EC 1.3.1.9
   NADH + H+ + trans-3-cis-5-dodecenoyl-[acyl-carrier protein] -> NAD + cis-dodec-5-enoyl-[acyl-carrier protein]  (cytosol)

319. 3-oxoacyl-[acyl-carrier-protein] synthase (n-C14:1), EC 2.3.1.41
   H+ + Malonyl-acyl-carrierprotein- + cis-dodec-5-enoyl-[acyl-carrier protein] -> CO2 + ACP + 3-oxo-cis-myristol-7-eoyl-[acyl-carrier protein]  (cytosol)

320. 3-oxoacyl-[acyl-carrier-protein] reductase (n-C14:1), EC 1.1.1.100
   NADPH + H+ + 3-oxo-cis-myristol-7-eoyl-[acyl-carrier protein] -> NADP + (R)-3-hydroxy-cis-myristol-7-eoyl-[acyl-carrier protein]  (cytosol)

321. enoyl-[acyl-carrier-protein] reductase (NADPH) (n-C12:1), EC 1.3.1.10
   NADPH + H+ + trans-3-cis-5-dodecenoyl-[acyl-carrier protein] -> NADP + cis-dodec-5-enoyl-[acyl-carrier protein]  (cytosol)

322. enoyl-[acyl-carrier-protein] reductase (NADH) (n-C14:1), EC 1.3.1.9
   NADH + H+ + trans-3-cis-7-myristoleoyl-[acyl-carrier protein] -> NAD + Tetradecenoyl-ACP  (cytosol)

323. 3-oxoacyl-[acyl-carrier-protein] synthase (n-C16:1), EC 2.3.1.41
   H+ + Malonyl-acyl-carrierprotein- + Tetradecenoyl-ACP -> CO2 + ACP + 3-oxo-cis-palm-9-eoyl-[acyl-carrier protein]  (cytosol)

324. 3-oxoacyl-[acyl-carrier-protein] reductase (n-C16:1), EC 1.1.1.100
   NADPH + H+ + 3-oxo-cis-palm-9-eoyl-[acyl-carrier protein] -> NADP + (R)-3-hydroxy-cis-palm-9-eoyl-[acyl-carrier protein]  (cytosol)

325. enoyl-[acyl-carrier-protein] reductase (NADPH) (n-C14:1), EC 1.3.1.10
   NADPH + H+ + trans-3-cis-7-myristoleoyl-[acyl-carrier protein] -> NADP + Tetradecenoyl-ACP  (cytosol)

326. enoyl-[acyl-carrier-protein] reductase (NADH) (n-C16:1), EC 1.3.1.9
   NADH + H+ + trans-3-cis-9-palmitoleoyl-[acyl-carrier protein] -> NAD + Hexadecenoyl-ACP  (cytosol)

327. 3-oxoacyl-[acyl-carrier-protein] synthase (n-C18:1), EC 2.3.1.41
   H+ + Malonyl-acyl-carrierprotein- + Hexadecenoyl-ACP -> CO2 + ACP + 3-oxo-cis-vacc-11-enoyl-[acyl-carrier protein]  (cytosol)

328. 3-oxoacyl-[acyl-carrier-protein] reductase (n-C18:1), EC 1.1.1.100
   NADPH + H+ + 3-oxo-cis-vacc-11-enoyl-[acyl-carrier protein] -> NADP + (R)-3-hydroxy-cis-vacc-11-enoyl-[acyl-carrier protein]  (cytosol)

329. enoyl-[acyl-carrier-protein] reductase (NADPH) (n-C16:1), EC 1.3.1.10
   NADPH + H+ + trans-3-cis-9-palmitoleoyl-[acyl-carrier protein] -> NADP + Hexadecenoyl-ACP  (cytosol)

330. enoyl-[acyl-carrier-protein] reductase (NADH) (n-C18:0), EC 1.3.1.9
   NADH + H+ + trans-octadec-2-enoyl-[acyl-carrier protein] -> NAD + Octadecanoyl-ACP  (cytosol)

331. enoyl-[acyl-carrier-protein] reductase (NADPH) (n-C18:0), EC 1.3.1.10
   NADPH + H+ + trans-octadec-2-enoyl-[acyl-carrier protein] -> NADP + Octadecanoyl-ACP  (cytosol)

332. enoyl-[acyl-carrier-protein] reductase (NADH) (n-C18:1), EC 1.3.1.9
   NADH + H+ + trans-3-cis-11-vacceoyl-[acyl-carrier protein] -> NAD + Octadecenoyl-ACP  (cytosol)

333. enoyl-[acyl-carrier-protein] reductase (NADPH) (n-C18:1), EC 1.3.1.10
   NADPH + H+ + trans-3-cis-11-vacceoyl-[acyl-carrier protein] -> NADP + Octadecenoyl-ACP  (cytosol)

334. 3-hydroxyacyl-CoA dehydratase (3-hydroxyoctadecanoyl-CoA), EC 4.2.1.17
   H2O + (2E)-Octadecenoyl-CoA -> (S)-3-Hydroxyoctadecanoyl-CoA  (cytosol)

335. fatty-acid-CoA ligase (decanoate transport via vectoral Co-A coupling), EC 6.2.1.3
   ATP + CoA + H+ + Decanoate -> PPi + AMP + Decanoyl-CoA  (cytosol)

336. fatty-acid-CoA ligase (hexanoate transport via vectoral Co-A coupling), EC 6.2.1.3
   ATP + CoA + H+ + Hexanoate -> PPi + AMP + Hexanoyl-CoA  (cytosol)

337. fatty-acid-CoA ligase (octanoate transport via vectoral Co-A coupling), EC 6.2.1.3
   ATP + CoA + H+ + octanoate -> PPi + AMP + Octanoyl-CoA  (cytosol)

338. Glycerophosphodiester phosphodiesterase (Glycerophosphoserine), EC 3.1.4.46
   H2O + Glycerophosphoserine -> L-Serine + Glycerol-3-phosphate  (cytosol)

339. Lysophospholipase L1 (2-acylglycerophosphoethanolamine, n-C12:0) (periplasm), EC 3.1.1.5
   H2O + 1-Acyl-sn-glycero-3-phosphoethanolamine dodecanoyl -> H+ + Glycerophosphoethanolamine + ddca  (cytosol)

340. Lysophospholipase L1 (2-acylglycerophosphoethanolamine, n-C14:0) (periplasm), EC 3.1.1.5
   H2O + 1-Acyl-sn-glycero-3-phosphoethanolamine tetradecanoyl -> H+ + Glycerophosphoethanolamine + Myristic acid  (cytosol)

341. Lysophospholipase L1 (2-acylglycerophosphoethanolamine, n-C14:1) (periplasm), EC 3.1.1.5
   H2O + 1-Acyl-sn-glycero-3-phosphoethanolamine tetradec-7-enoyl -> H+ + Glycerophosphoethanolamine + tetradecenoate  (cytosol)

342. Lysophospholipase L1 (2-acylglycerophosphoethanolamine, n-C16:0) (periplasm), EC 3.1.1.5
   H2O + 1-Acyl-sn-glycero-3-phosphoethanolamine hexadecanoyl -> H+ + Palmitate + Glycerophosphoethanolamine  (cytosol)

343. Lysophospholipase L1 (2-acylglycerophosphoethanolamine, n-C16:1) (periplasm), EC 3.1.1.5
   H2O + 1-Acyl-sn-glycero-3-phosphoethanolamine hexadec-9-enoyl -> H+ + Glycerophosphoethanolamine + hexadecenoate  (cytosol)

344. Lysophospholipase L1 (2-acylglycerophosphoethanolamine, n-C18:0) (periplasm), EC 3.1.1.5
   H2O + H+ + L-2-Lysophosphatidylethanolamine -> Glycerophosphoethanolamine + ocdca  (cytosol)

345. Lysophospholipase L1 (2-acylglycerophosphoethanolamine, n-C18:1) (periplasm), EC 3.1.1.5
   H2O + L-2-Lysophosphatidylethanolamine -> H+ + Glycerophosphoethanolamine + octadecenoate  (cytosol)

346. Lysophospholipase L1 (2-acylglycerophosphoglycerol, n-C12:0) (periplasm), EC 3.1.1.5
   H2O + 1-Acyl-sn-glycero-3-phosphoglycerol dodecanoyl -> H+ + ddca + Glycerophosphoglycerol  (cytosol)

347. Glycerophosphodiester phosphodiesterase (Glycerophosphoglycerol), EC 3.1.4.46
   H2O + Glycerophosphoglycerol -> Glycerol-3-phosphate + Glycerol  (cytosol)

348. Lysophospholipase L1 (2-acylglycerophosphoglycerol, n-C14:0) (periplasm), EC 3.1.1.5
   H2O + 1-Acyl-sn-glycero-3-phosphoglycerol tetradecanoyl -> H+ + Glycerophosphoglycerol + Myristic acid  (cytosol)

349. Lysophospholipase L1 (2-acylglycerophosphoglycerol, n-C14:1) (periplasm), EC 3.1.1.5
   H2O + 1-Acyl-sn-glycero-3-phosphoglycerol tetradec-7-enoyl -> H+ + Glycerophosphoglycerol + tetradecenoate  (cytosol)

350. Lysophospholipase L1 (2-acylglycerophosphoglycerol, n-C16:0) (periplasm), EC 3.1.1.5
   H2O + 1-Acyl-sn-glycero-3-phosphoglycerol hexadecanoyl -> H+ + Palmitate + Glycerophosphoglycerol  (cytosol)

351. Lysophospholipase L1 (2-acylglycerophosphoglycerol, n-C16:1) (periplasm), EC 3.1.1.5
   H2O + 1-Acyl-sn-glycero-3-phosphoglycerol hexadec-9-enoyl -> H+ + Glycerophosphoglycerol + hexadecenoate  (cytosol)

352. Lysophospholipase L1 (2-acylglycerophosphoglycerol, n-C18:0) (periplasm), EC 3.1.1.5
   H2O + 1-Acyl-sn-glycero-3-phosphoglycerol octadecanoyl -> H+ + ocdca + Glycerophosphoglycerol  (cytosol)

353. Lysophospholipase L1 (2-acylglycerophosphoglycerol, n-C18:1) (periplasm), EC 3.1.1.5
   H2O + 1-Acyl-sn-glycero-3-phosphoglycerol octadec-11-enoyl -> H+ + Glycerophosphoglycerol + octadecenoate  (cytosol)

354. Lysophospholipase L2 (2-acylglycerophosphotidate, n-C12:0), EC 3.1.1.5
   H2O + 2-dodecanoyl-sn-glycerol 3-phosphate -> H+ + Glycerol-3-phosphate + ddca  (cytosol)

355. Lysophospholipase L2 (2-acylglycerophosphotidate, n-C14:0), EC 3.1.1.5
   H2O + 2-tetradecanoyl-sn-glycerol 3-phosphate -> H+ + Glycerol-3-phosphate + Myristic acid  (cytosol)

356. Lysophospholipase L2 (2-acylglycerophosphotidate, n-C14:1), EC 3.1.1.5
   H2O + 2-tetradec-7-enoyl-sn-glycerol 3-phosphate -> H+ + Glycerol-3-phosphate + tetradecenoate  (cytosol)

357. Lysophospholipase L2 (2-acylglycerophosphotidate, n-C16:0), EC 3.1.1.5
   H2O + 2-hexadecanoyl-sn-glycerol 3-phosphate -> H+ + Glycerol-3-phosphate + Palmitate  (cytosol)

358. Lysophospholipase L2 (2-acylglycerophosphotidate, n-C16:1), EC 3.1.1.5
   H2O + 2-hexadec-9-enoyl-sn-glycerol 3-phosphate -> H+ + Glycerol-3-phosphate + hexadecenoate  (cytosol)

359. Lysophospholipase L2 (2-acylglycerophosphotidate, n-C18:0), EC 3.1.1.5
   H2O + 2-octadecanoyl-sn-glycerol 3-phosphate -> H+ + Glycerol-3-phosphate + ocdca  (cytosol)

360. Lysophospholipase L2 (2-acylglycerophosphotidate, n-C18:1), EC 3.1.1.5
   H2O + 2-octadec-11-enoyl-sn-glycerol 3-phosphate -> H+ + Glycerol-3-phosphate + octadecenoate  (cytosol)

361. Lysophospholipase L2 (2-acylglycerophosphoethanolamine, n-C12:0), EC 3.1.1.5
   H2O + 2-Acyl-sn-glycero-3-phosphoethanolamine dodecanoyl -> H+ + Glycerophosphoethanolamine + ddca  (cytosol)

362. Lysophospholipase L2 (2-acylglycerophosphoethanolamine, n-C14:0), EC 3.1.1.5
   H2O + 2-Acyl-sn-glycero-3-phosphoethanolamine tetradecanoyl -> H+ + Glycerophosphoethanolamine + Myristic acid  (cytosol)

363. Lysophospholipase L2 (2-acylglycerophosphoethanolamine, n-C14:1), EC 3.1.1.5
   H2O + 2-Acyl-sn-glycero-3-phosphoethanolamine tetradec-7-enoyl -> H+ + Glycerophosphoethanolamine + tetradecenoate  (cytosol)

364. Lysophospholipase L2 (2-acylglycerophosphoethanolamine, n-C16:0), EC 3.1.1.5
   H2O + 2-Acyl-sn-glycero-3-phosphoethanolamine (n-C16:0) -> H+ + Palmitate + Glycerophosphoethanolamine  (cytosol)

365. Lysophospholipase L2 (2-acylglycerophosphoethanolamine, n-C16:1), EC 3.1.1.5
   H2O + 2-Acyl-sn-glycero-3-phosphoethanolamine hexadec-9-enoyl -> H+ + Glycerophosphoethanolamine + hexadecenoate  (cytosol)

366. Lysophospholipase L2 (2-acylglycerophosphoethanolamine, n-C18:0), EC 3.1.1.5
   H2O + 2-Acyl-sn-glycero-3-phosphoethanolamine (n-C18:0) -> H+ + Glycerophosphoethanolamine + ocdca  (cytosol)

367. Lysophospholipase L2 (2-acylglycerophosphoethanolamine, n-C18:1), EC 3.1.1.5
   H2O + 2-Acyl-sn-glycero-3-phosphoethanolamine octadec-11-enoyl -> H+ + Glycerophosphoethanolamine + octadecenoate  (cytosol)

368. Lysophospholipase L2 (2-acylglycerophosphoglycerol, n-C12:0), EC 3.1.1.5
   H2O + 2-Acyl-sn-glycero-3-phosphoglycerol dodecanoyl -> H+ + ddca + Glycerophosphoglycerol  (cytosol)

369. Lysophospholipase L2 (2-acylglycerophosphoglycerol, n-C14:0), EC 3.1.1.5
   H2O + 2-Acyl-sn-glycero-3-phosphoglycerol tetradecanoyl -> H+ + Glycerophosphoglycerol + Myristic acid  (cytosol)

370. Lysophospholipase L2 (2-acylglycerophosphoglycerol, n-C14:1), EC 3.1.1.5
   H2O + 2-Acyl-sn-glycero-3-phosphoglycerol tetradec-7-enoyl -> H+ + Glycerophosphoglycerol + tetradecenoate  (cytosol)

371. Lysophospholipase L2 (2-acylglycerophosphoglycerol, n-C16:0), EC 3.1.1.5
   H2O + 2-Acyl-sn-glycero-3-phosphoglycerol hexadecanoyl -> H+ + Palmitate + Glycerophosphoglycerol  (cytosol)

372. Lysophospholipase L2 (2-acylglycerophosphoglycerol, n-C16:1), EC 3.1.1.5
   H2O + 2-Acyl-sn-glycero-3-phosphoglycerol hexadec-9-enoyl -> H+ + Glycerophosphoglycerol + hexadecenoate  (cytosol)

373. Lysophospholipase L2 (2-acylglycerophosphoglycerol, n-C18:0), EC 3.1.1.5
   H2O + 2-Acyl-sn-glycero-3-phosphoglycerol octadecanoyl -> H+ + ocdca + Glycerophosphoglycerol  (cytosol)

374. Lysophospholipase L2 (2-acylglycerophosphoglycerol, n-C18:1), EC 3.1.1.5
   H2O + 2-Acyl-sn-glycero-3-phosphoglycerol octadec-11-enoyl -> H+ + Glycerophosphoglycerol + octadecenoate  (cytosol)

375. Lysyl-tRNA synthetase, EC 6.1.1.6
   ATP + L-Lysine + H+ + tRNA(Lys) -> PPi + AMP + L-Lysine-tRNA (Lys)  (cytosol)

376. murein L,D-carboxypeptidase (murein5px4p) (periplasm), EC 3.4.17.13
   H2O + two disacharide linked murein units, pentapeptide crosslinked tetrapeptide (A2pm->D-ala) (middle of chain) <-> Ala-Ala + two disacharide linked murein units, tripeptide crosslinked tetrapeptide (A2pm->D-ala) (middle of chain)  (cytosol)

377. murein L,D-carboxypeptidase (murein5p5p) (periplasm), EC 3.4.17.13
   H2O + two linked disacharide pentapeptide murein units (uncrosslinked, middle of chain) <-> Ala-Ala + two linked disacharide pentapeptide and tripeptide murein units (uncrosslinked, middle of chain)  (cytosol)

378. murein L,D-carboxypeptidase (murein5px3p) (periplasm), EC 3.4.17.13
   H2O + two disacharide linked murein units, pentapeptide corsslinked tripeptide (A2pm->A2pm) (middle of chain) <-> Ala-Ala + two disacharide linked murein units, tripeptide crosslinked tripeptide (A2pm->A2pm) (middle of chain)  (cytosol)

379. 5'-nucleotidase (dIMP), EC 3.1.3.5
   H2O + dIMP -> Phosphate + H+ + Deoxyinosine  (cytosol)

380. Nucleoside triphosphate tripolyhydrolase, EC 3.1.5.1
   H2O + GTP -> H+ + Guanosine + Triphosphate  (cytosol)

381. phosphoadenylyl-sulfate reductase (glutaredoxin), EC 1.8.4.8
   3-phosphoadenylylsulfate + glutaredoxin (reduced) -> Adenosine 3-5-bisphosphate + Sulfite + glutaredoxin (oxidized)  (cytosol)

382. Adenosine 3',5'-bisphosphate 3'(2')-phosphohydrolase, EC 3.1.3.7
   H2O + Adenosine 3-5-bisphosphate -> Phosphate + AMP + H+  (cytosol)

383. polyphosphate kinase, EC 2.7.4.1
   ATP + Phosphate + H+ <-> ADP + PPi  (cytosol)

384. UDP-N-acetyl-D-galactosamine pyrophosphohydrolase (periplasm), EC 3.6.1.45
   H2O + UDP-N-acetyl-D-galactosamine -> UMP + N-Acetyl-D-galactosamine 1-phosphate  (cytosol)

385. UDP-N-acetyl-D-glucosamine pyrophosphohydrolase (periplasm), EC 3.6.1.45
   H2O + UDP-N-acetylglucosamine -> UMP + N-Acetyl-D-glucosamine1-phosphate  (cytosol)

386. UDPgalactose pyrophosphohydrolase, EC 3.6.1.45
   H2O + UDP-galactose -> UMP + D-Galactose 1-phosphate  (cytosol)

387. UDP-D-glucuronate pyrophosphohydrolase (periplasm), EC 3.6.1.45
   H2O + UDPglucuronate -> UMP + D-Glucuronate 1-phosphate  (cytosol)

388. 1,4-alpha-glucan branching enzyme, EC 2.4.1.18
   Amylose <-> Glycogen  (cytosol)

389. cpd00155 phosphorylase, EC 2.4.1.1
   Phosphate + H+ + Glycogen <-> Glucose-1-phosphate + glycogen(n-1)  (cytosol)

390. glycogen phosphorylase, EC 2.4.1.1
   Phosphate + H+ + branching glycogen <-> Glucose-1-phosphate + glycogen(n-1)branch  (cytosol)

391. glycogen synthase (ADPGlc), EC 2.4.1.21
   ADPglucose + glycogen(n-1) <-> ADP + Glycogen  (cytosol)

392. 1,4-alpha-glucan branching enzyme (glycogen -> bglycogen), EC 2.4.1.18
   Glycogen <-> branching glycogen  (cytosol)

393. glycogen synthase (UDPGlc), EC 2.4.1.11
   UDP-glucose + glycogen(n-1) <-> UDP + Glycogen  (cytosol)

394. fatty-acid--CoA ligase (n-C26:0), peroxisomal, EC 6.2.1.3
   ATP + CoA + H+ + hexacosanoate -> PPi + AMP + Hexacosanoyl-CoA  (cytosol)

395. fatty-acid--CoA ligase (n-C24:0), peroxisomal, EC 6.2.1.3
   ATP + CoA + H+ + tetracosanoate -> PPi + AMP + Lignoceroyl-CoA  (cytosol)

396. fatty-acid--CoA ligase (octadecynoate), EC 6.2.1.3
   ATP + CoA + H+ + octadecynoate -> PPi + AMP + Octadecynoyl-CoA  (cytosol)

397. 3-hydroxyacyl-CoA dehydratase (3-hydroxyhexacosyl-CoA), peroxisomal, EC 4.2.1.17
   H2O + trans-Hexacos-2-enoyl-CoA <-> (S)-3-Hydroxyhexacosyl-CoA  (cytosol)

398. 4-amino-5-hydroxymethyl-2-methylpyrimidine synthetase
   AIR -> Phosphate + Glycolaldehyde + Toxopyrimidine  (cytosol)

399. cytosine 5-methyltransferase, EC 2.1.1.37
   S-Adenosyl-L-methionine + Cytosine -> S-Adenosyl-homocysteine + H+ + 5-Methylcytosine  (cytosol)

400. alpha-amylase, EC 3.2.1.1
   Starch <-> Dextrin  (cytosol)

401. alpha-N-arabinofuranosidase, EC 3.2.1.55
   2 H2O + Arabinan <-> 3 L-Arabinose  (cytosol)

402. xylan 1,4-beta-xylosidase, EC 3.2.1.37
   H2O + 1,4-beta-D-Xylan <-> Xylose  (cytosol)

403. b-ketoacyl synthetase (Anteiso-C17:1), EC 2.3.1.41
   11 NADPH + 16 H+ + 6 Malonyl-CoA + 2-Methylbutyryl-CoA <-> 5 H2O + 11 NADP + 7 CoA + 6 CO2 + Fatty acid (Anteiso-C17:1)  (cytosol)

404. fatty-acid--CoA ligase (anteiso-C17:1), EC 6.2.1.3
   ATP + CoA + Fatty acid (Anteiso-C17:1) -> PPi + AMP + Anteiso-C17:1 CoA  (cytosol)

405. b-ketoacyl synthetase (Iso-C16:1), EC 2.3.1.41
   11 NADPH + 16 H+ + 6 Malonyl-CoA + Isobutyryl-CoA <-> 5 H2O + 11 NADP + 7 CoA + 6 CO2 + Fatty acid (Iso-C16:1)  (cytosol)

406. fatty-acid--CoA ligase (Iso-C16:1), EC 6.2.1.3
   ATP + CoA + Fatty acid (Iso-C16:1) -> PPi + AMP + Iso-C16:1 CoA  (cytosol)

407. b-ketoacyl synthetase (Iso-C17:1), EC 2.3.1.41
   11 NADPH + 16 H+ + 6 Malonyl-CoA + Isovaleryl-CoA <-> 5 H2O + 11 NADP + 7 CoA + 6 CO2 + Fatty acid (Iso-C17:1)  (cytosol)

408. fatty-acid--CoA ligase (Iso-C17:1), EC 6.2.1.3
   ATP + CoA + Fatty acid (Iso-C17:1) -> PPi + AMP + Iso-C17:1 CoA  (cytosol)

409. dCMP deaminase (CMP), EC 3.5.4.12
   H2O + CMP + H+ -> NH3 + UMP  (cytosol)

410. NAD kinase (GTP), EC 2.7.1.23
   NAD + GTP -> NADP + GDP  (cytosol)

411. NAD kinase (dGTP), EC 2.7.1.23
   NAD + dGTP -> NADP + dGDP  (cytosol)

412. NAD kinase (dTTP), EC 2.7.1.23
   NAD + TTP -> NADP + dTDP  (cytosol)

413. cob(I)alamin adenosyltransferase, EC 2.5.1.17
   H2O + ATP + Cbl <-> Phosphate + PPi + Calomide  (cytosol)

414. CDP-glycerol:poly(glycerophosphate) glycerophosphotransferase, EC 2.7.8.12
   45 CDPglycerol + N-Acetyl-beta-D-mannosaminyl-1,4-N-acetyl-D- glucosaminyldiphosphoundecaprenol -> 45 CMP + Prenol-45n teichoic acid  (cytosol)

415. Poly(glycerol-phosphate) alpha-glucosyltransferase, EC 2.4.1.52
   45 UDP-glucose + Prenol-45n teichoic acid -> 45 UDP + Prenol-45n teichoic acid-glucose substituted  (cytosol)

416. isoheptadecanoyl-phosphatidylserine decarboxylase, EC 4.1.1.65
   CO2 + Diisoheptadecanoylphosphatidylethanolamine -> 2 H+ + Diisoheptadecanoylphosphatidylserine  (cytosol)

417. anteisoheptadecanoyl-phosphatidylserine decarboxylase, EC 4.1.1.65
   CO2 + Dianteisoheptadecanoylphosphatidylethanolamine -> 2 H+ + Dianteisoheptadecanoylphosphatidylserine  (cytosol)

418. isotetradecanoyl-phosphatidylserine decarboxylase, EC 4.1.1.65
   CO2 + Diisotetradecanoylphosphatidylethanolamine -> 2 H+ + Diisotetradecanoylphosphatidylserine  (cytosol)

419. isopentadecanoyl-phosphatidylserine decarboxylase, EC 4.1.1.65
   CO2 + Diisopentadecanoylphosphatidylethanolamine -> 2 H+ + Diisopentadecanoylphosphatidylserine  (cytosol)

420. anteisopentadecanoyl-phosphatidylserine decarboxylase, EC 4.1.1.65
   CO2 + Dianteisopentadecanoylphosphatidylethanolamine -> 2 H+ + Dianteisopentadecanoylphosphatidylserine  (cytosol)

421. isohexadecanoyl-phosphatidylserine decarboxylase, EC 4.1.1.65
   CO2 + Diisohexadecanoylphosphatidylethanolamine -> 2 H+ + Diisohexadecanoylphosphatidylserine  (cytosol)

422. palmitoyl-lipoteichoic acid synthesis (n=24), linked, unsubstituted, EC 2.7.8.12
   24 CDPglycerol + Diglucosyl-1,2 dipalmitoylglycerol -> 24 CMP + Palmitoyllipoteichoic acid (n=24), linked, unsubstituted  (cytosol)

423. palmitoyl-lipoteichoic acid synthesis (n=24), linked, glucose substituted, EC 2.4.1.52
   24 UDP-glucose + Palmitoyllipoteichoic acid (n=24), linked, unsubstituted -> 24 UDP + Palmitoyllipoteichoic acid (n=24), linked, glucose substituted  (cytosol)

424. myristoyl-lipoteichoic acid synthesis (n=24), linked, unsubstituted, EC 2.7.8.12
   24 CDPglycerol + Diglucosyl-1,2 dimyristoylglycerol -> 24 CMP + Myristoyllipoteichoic acid (n=24), linked, unsubstituted  (cytosol)

425. myristoyl-lipoteichoic acid synthesis (n=24), linked, glucose substituted, EC 2.4.1.52
   24 UDP-glucose + Myristoyllipoteichoic acid (n=24), linked, unsubstituted -> 24 UDP + Myristoyllipoteichoic acid (n=24), linked, glucose substituted  (cytosol)

426. stearoyl-lipoteichoic acid synthesis (n=24), linked, unsubstituted, EC 2.7.8.12
   24 CDPglycerol + Diglucosyl-1,2 distearoylglycerol -> 24 CMP + Stearoyllipoteichoic acid (n=24), linked, unsubstituted  (cytosol)

427. stearoyl-lipoteichoic acid synthesis (n=24), linked, glucose substituted, EC 2.4.1.52
   24 UDP-glucose + Stearoyllipoteichoic acid (n=24), linked, unsubstituted -> 24 UDP + Stearoyllipoteichoic acid (n=24), linked, glucose substituted  (cytosol)

428. isoheptadecanoyl-lipoteichoic acid synthesis (n=24), linked, unsubstituted, EC 2.7.8.12
   24 CDPglycerol + Diglucosyl-1,2 diisoheptadecanoylglycerol -> 24 CMP + Isoheptadecanoyllipoteichoic acid (n=24), linked, unsubstituted  (cytosol)

429. isoheptadecanoyl-lipoteichoic acid synthesis (n=24), linked, glucose substituted, EC 2.4.1.52
   24 UDP-glucose + Isoheptadecanoyllipoteichoic acid (n=24), linked, unsubstituted -> 24 UDP + Isoheptadecanoyllipoteichoic acid (n=24), linked, glucose substituted  (cytosol)

430. anteisoheptadecanoyl-lipoteichoic acid synthesis (n=24), linked, unsubstituted, EC 2.7.8.12
   24 CDPglycerol + Diglucosyl-1,2 dianteisoheptadecanoylglycerol -> 24 CMP + Anteisoheptadecanoyllipoteichoic acid (n=24), linked, unsubstituted  (cytosol)

431. anteisoheptadecanoyl-lipoteichoic acid synthesis (n=24), linked, glucose substituted, EC 2.4.1.52
   24 UDP-glucose + Anteisoheptadecanoyllipoteichoic acid (n=24), linked, unsubstituted -> 24 UDP + Anteisoheptadecanoyllipoteichoic acid (n=24), linked, glucose substituted  (cytosol)

432. isotetradecanoyl-lipoteichoic acid synthesis (n=24), linked, unsubstituted, EC 2.7.8.12
   24 CDPglycerol + Diglucosyl-1,2 diisotetradecanoylglycerol -> 24 CMP + Isotetradecanoyllipoteichoic acid (n=24), linked, unsubstituted  (cytosol)

433. isotetradecanoyl-lipoteichoic acid synthesis (n=24), linked, glucose substituted, EC 2.4.1.52
   24 UDP-glucose + Isotetradecanoyllipoteichoic acid (n=24), linked, unsubstituted -> 24 UDP + Isotetradecanoyllipoteichoic acid (n=24), linked, glucose substituted  (cytosol)

434. isopentadecanoyl-lipoteichoic acid synthesis (n=24), linked, unsubstituted, EC 2.7.8.12
   24 CDPglycerol + Diglucosyl-1,2 diisopentadecanoylglycerol -> 24 CMP + Isopentadecanoyllipoteichoic acid (n=24), linked, unsubstituted  (cytosol)

435. isopentadecanoyl-lipoteichoic acid synthesis (n=24), linked, glucose substituted, EC 2.4.1.52
   24 UDP-glucose + Isopentadecanoyllipoteichoic acid (n=24), linked, unsubstituted -> 24 UDP + Isopentadecanoyllipoteichoic acid (n=24), linked, glucose substituted  (cytosol)

436. anteisopentadecanoyl-lipoteichoic acid synthesis (n=24), linked, unsubstituted, EC 2.7.8.12
   24 CDPglycerol + Diglucosyl-1,2 dianteisopentadecanoylglycerol -> 24 CMP + Anteisopentadecanoyllipoteichoic acid (n=24), linked, unsubstituted  (cytosol)

437. anteisopentadecanoyl-lipoteichoic acid synthesis (n=24), linked, glucose substituted, EC 2.4.1.52
   24 UDP-glucose + Anteisopentadecanoyllipoteichoic acid (n=24), linked, unsubstituted -> 24 UDP + Anteisopentadecanoyllipoteichoic acid (n=24), linked, glucose substituted  (cytosol)

438. isohexadecanoyl-lipoteichoic acid synthesis (n=24), linked, unsubstituted, EC 2.7.8.12
   24 CDPglycerol + Diglucosyl-1,2 diisohexadecanoylglycerol -> 24 CMP + Isohexadecanoyllipoteichoic acid (n=24), linked, unsubstituted  (cytosol)

439. isohexadecanoyl-lipoteichoic acid synthesis (n=24), linked, glucose substituted, EC 2.4.1.52
   24 UDP-glucose + Isohexadecanoyllipoteichoic acid (n=24), linked, unsubstituted -> 24 UDP + Isohexadecanoyllipoteichoic acid (n=24), linked, glucose substituted  (cytosol)

440. S-Adenosyl-L-methionine:tRNA (guanine-N1-)-methyltransferase, EC 2.1.1.31
   S-Adenosyl-L-methionine + tRNA guanine -> S-Adenosyl-homocysteine + H+ + tRNA containing N1-methylguanine  (cytosol)

441. S-Adenosyl-L-methionine:tRNA (guanine-N7-)-methyltransferase, EC 2.1.1.33
   S-Adenosyl-L-methionine + tRNA guanine -> S-Adenosyl-homocysteine + tRNA containing N7-methylguanine  (cytosol)

442. S-Adenosyl-L-methionine:tRNA (guanosine-2'-O-)-methyltransferase, EC 2.1.1.34
   S-Adenosyl-L-methionine + tRNA guanine -> S-Adenosyl-homocysteine + H+ + tRNA containing 2'-O-methylguanosine  (cytosol)

443. 4-(phosphonooxy)threonine:NAD oxidoreductase, EC 1.1.1.262
   NAD + 4-(Phosphonooxy)-threonine <-> NADH + CO2 + 3-Amino-2-oxopropyl phosphate  (cytosol)

444. ferrochelatase
   Fe2+ + Protoporphyrin <-> Heme + 2 H+  (cytosol)

445. adenine phosphoribosyltransferase, EC 2.4.2.7
   PPi + AICAR <-> PRPP + C04051  (cytosol)

446. 3-Hydroxybutyryl-CoA-hydratase
   H2O + Crotonyl-CoA <-> 3-Hydroxybutyryl-CoA  (cytosol)

447. 3-Hydroxybutyryl-CoA-reductase
   NAD + 3-Hydroxybutyryl-CoA <-> NADH + H+ + Acetoacetyl-CoA  (cytosol)

448. ferredoxin-NADP reductase, EC 1.18.1.2
   NADP + H+ + ferrodoxin (reduced form 4:2) <-> NADPH + ferrodoxin (oxidized form 4:2)  (cytosol)

449. Peptidoglycan subunit synthesis
   2 Undecaprenyl-diphospho-N-acetylmuramoyl--N-acetylglucosamine-L-ala-D-glu-meso-2-6-diaminopimeloyl-D-ala-D-ala -> 2 H+ + 2 Bactoprenyl diphosphate + two linked disacharide pentapeptide murein units (uncrosslinked, middle of chain)  (cytosol)

450. ATP:N-acetyl-D-hexosamine 1-phosphotransferase, EC 2.7.1.162
   ATP + N-Acetyl-D-hexosamine <-> ADP + N-Acetyl-alpha-D-hexosamine 1-phosphate  (cytosol)

451. [enzyme]-S-sulfanylcysteine:tRNA-uridine sulfurtransferase(ATP-hydrolysing), EC 2.8.1.4
   ATP + tRNA uridine + C15812 <-> PPi + AMP + C15811 + tRNA containing s2U  (cytosol)